Path2Models BMID000000140404: Glycerolipid metabolism
Organism: Rattus norvegicus
18 reactions and 54 genes.
The model assigns no subsystems; reactions are grouped by the KEGG pathway of their KEGG reaction, so a group may be only a fragment of its pathway. Arrows are two-way because the pipeline did not curate directions.

1. ATP:(R)-glycerate 3-phosphotransferase (MNXR2756_i), EC 2.7.1.31
   H(+) + 3-phospho-D-glycerate + ADP <-> D-glycerate + ATP  (intracellular)
   Genes: Glyctk
   KEGG R01514

2. D-Glyceraldehyde:NAD+ oxidoreductase (MNXR2740_i), EC 1.2.1.3
   H2O + D-glyceraldehyde + NAD(+) <-> 2 H(+) + NADH(2-) + D-glycerate  (intracellular)
   Genes: Aldh7a1 or Aldh2 or Aldh1b1 or Aldh9a1 or Aldh3a2
   KEGG R01752

3. Glycerol:NAD+ oxidoreductase (MNXR641_i), EC 1.1.1.1, 1.1.1.2, 1.1.1.21, 1.1.1.6, 1.1.1.72
   H(+) + NADH(2-) + D-glyceraldehyde <-> NAD(+) + alditol  (intracellular)
   Genes: Akr1b7 or Akr1b1 or Akr1b15 or Akr1b10
   KEGG R01036

4. 1-acylglycerol acylhydrolase (MNXR26352_i), EC 3.1.1.23, 3.1.1.79
   H2O + a monoacylglycerol <-> H(+) + fatty acid anion + alditol  (intracellular)
   Genes: Mgll
   KEGG R01351, R07293

5. triacylglycerol acylhydrolase (MNXR32817_i), EC 3.1.1.3, 3.1.1.34, 3.1.1.79
   H2O + a triacylglycerol <-> H(+) + 1,2-diacyl-sn-glycerol + fatty acid anion  (intracellular)
   Genes: Pnpla2 or Pnliprp2 or Cel or Lipc or Pnlip or Lipg or Pnpla2 or Lipf or Pnliprp1 or Dgat2 or Dgat1
   KEGG R01369, R02250

6. acyl-CoA:1,2-diacyl-sn-glycerol O-acyltransferase (MNXR5828_i), EC 2.3.1.20
   CoA + a triacylglycerol <-> acyl-CoA + 1,2-diacyl-sn-glycerol  (intracellular)
   Genes: Dgat2 or Dgat1 or Pnpla2 or Pnliprp2 or Cel or Lipc or Pnlip or Lipg or Pnpla2 or Lipf or Pnliprp1
   KEGG R02251

7. 1,2-diacyl-sn-glycerol 3-phosphate phosphohydrolase (MNXR4097_i), EC 3.1.3.4, 3.1.3.81
   1,2-diacyl-sn-glycerol + phosphate <-> a 1,2-diacylglycerol-3-phosphate + H2O  (intracellular)
   Genes: Plpp3 or Plpp2 or Lpin1 or Lpin2 or Lpin3 or Plpp1 or Dgkq or Dgka or Dgkg or Dgkh or Dgkd or Dgke or Dgkb or Dgki or Dgkz
   KEGG R02239

8. acyl-CoA:1-acyl-sn-glycerol-3-phosphate 2-O-acyltransferase (MNXR7806_i), EC 2.3.1.51
   a 1,2-diacylglycerol-3-phosphate + CoA <-> 1-acyl-sn-glycerol 3-phosphate + acyl-CoA  (intracellular)
   Genes: Agpat4 or Agpat3 or Agpat2 or Mboat2 or Lclat1 or Agpat1 or Mboat1
   KEGG R02241

9. ATP:acylglycerol 3-phosphotransferase (MNXR56149_i), EC 2.7.1.94
   H(+) + 1-acyl-sn-glycerol 3-phosphate + ADP <-> a monoacylglycerol + ATP  (intracellular)
   Genes: Agk
   KEGG R02757, R03754

10. 1,2-diacyl-sn-glycerol acylhydrolase (MNXR26420_i), EC 3.1.1.-, 3.1.1.3, 3.1.1.79
   H2O + 1,2-diacyl-sn-glycerol <-> H(+) + a monoacylglycerol + fatty acid anion  (intracellular)
   Genes: Pnpla2 or Pnliprp2 or Cel or Lipc or Pnlip or Lipg or Pnpla2 or Lipf or Pnliprp1
   KEGG R02687, R05209

11. Glycerol acylhydrolase (MNXR14796_i), EC 3.1.1.34
   a triacylglycerol <-> fatty acid anion + alditol  (intracellular)
   Genes: Lpl
   KEGG R01350

12. ATP:glycerol 3-phosphotransferase (MNXR2771_i), EC 2.7.1.30
   H(+) + sn-glycerol 3-phosphate(2-) + ADP <-> ATP + alditol  (intracellular)
   Genes: Gk2 or Gk
   KEGG R00847

13. Glycerol:NADP+ oxidoreductase (MNXR642_i), EC 1.1.1.1, 1.1.1.2, 1.1.1.21, 1.1.1.72
   H(+) + D-glyceraldehyde + NADPH <-> NADP(+) + alditol  (intracellular)
   Genes: Akr1b7 or Akr1b1 or Akr1b15 or Akr1b10 or Akr1a1
   KEGG R01041

14. sn-glycerol-3-phosphate phosphohydrolase (MNXR2452_i), EC 3.1.3.21
   H2O + sn-glycerol 3-phosphate(2-) <-> alditol + phosphate  (intracellular)
   Genes: Gk2 or Gk
   KEGG R00841

15. acyl-CoA:sn-glycerol-3-phosphate 1-O-acyltransferase (MNXR6027_i), EC 2.3.1.15
   CoA + 1-acyl-sn-glycerol 3-phosphate <-> acyl-CoA + sn-glycerol 3-phosphate(2-)  (intracellular)
   Genes: Gpat4 or Gpat2 or Gpam or Gpat3
   KEGG R00851

16. ATP:1,2-diacylglycerol 3-phosphotransferase (MNXR1417_i), EC 2.7.1.107
   H(+) + a 1,2-diacylglycerol-3-phosphate + ADP <-> ATP + 1,2-diacyl-sn-glycerol  (intracellular)
   Genes: Dgkq or Dgka or Dgkg or Dgkh or Dgkd or Dgke or Dgkb or Dgki or Dgkz or Plpp3 or Plpp2 or Lpin1 or Lpin2 or Lpin3 or Plpp1
   KEGG R02240

17. ATP:glycerone phosphotransferase (MNXR1537_i), EC 2.7.1.29
   H(+) + ADP + glycerone phosphate <-> ATP + glycerone  (intracellular)
   Genes: Tkfc
   KEGG R01011

18. Digalactosyl-diacylglycerol galactohydrolase (MNXR36039_i), EC 3.2.1.22
   3-[alpha-D-galactosyl-(1->6)-beta-D-galactosyl]-1,2-diacyl-sn-glycerol + H2O <-> D-galactopyranose + 1,2-diacyl-3-beta-D-galactosyl-sn-glycerol  (intracellular)
   Genes: Gla
   KEGG R04470